One subsystem of AGORA2 Staphylococcus aureus M0455, a genome-scale metabolic model of Staphylococcus aureus M0455, version 2.01: 180 reactions and 141 genes (part 1 of 2).

reaction | equation | compartment | EC | gene rule | PMID
2-Oxobutanoate transport via proton symport, reversible | 2-Oxobutanoate [extracellular space] + H+ [extracellular space] ⇌ 2-Oxobutanoate [cytosol] + H+ [cytosol] | several | - | - | -
Acetaldehyde Reversible Transport | Acetaldehyde [extracellular space] ⇌ Acetaldehyde [cytosol] | several | - | - | -
N-Acetyl-D-glucosamine transport via PEP:Pyr PTS | N-acetyl-D-glucosamine [extracellular space] + Phosphoenolpyruvate [cytosol] → N-acetyl-D-glucosamine 6-phosphate(2-) [cytosol] + Pyruvate [cytosol] | several | 2.7.1.69 | unknown gene and (B964_RS09920 or B964_RS15530) and (B964_RS09920 or B964_RS15530) and B964_RS06430 | -
N-acetylneuraminic acid uptake via ABC transporter | N-acetylneuraminate [extracellular space] + ATP [cytosol] + H2O [cytosol] → N-acetylneuraminate [cytosol] + ADP [cytosol] + H+ [cytosol] + phosphate [cytosol] | several | - | - | -
R acetoin diffusion | (R)-Acetoin [extracellular space] ⇌ (R)-Acetoin [cytosol] | several | - | - | -
acetate transporter | Acetate [extracellular space] ⇌ Acetate [cytosol] | several | - | - | -
Adenosine Transport Cnt3 | Adenosine [extracellular space] + H+ [extracellular space] ⇌ Adenosine [cytosol] + H+ [cytosol] | several | - | B964_RS04135 | -
2-oxoglutarate reversible transport via symport | 2-Oxoglutarate [extracellular space] + H+ [extracellular space] ⇌ 2-Oxoglutarate [cytosol] + H+ [cytosol] | several | - | B964_RS14420 | -
L-alanyl-L-aspartate transport via ABC system | L-alanyl-L-aspartate [extracellular space] + ATP [cytosol] + H2O [cytosol] → ADP [cytosol] + L-alanyl-L-aspartate [cytosol] + H+ [cytosol] + phosphate [cytosol] | several | - | (B964_RS05975 or B964_RS05995) or (B964_RS05965 or B964_RS06005) or (B964_RS05970 or B964_RS05990) or B964_RS13310 or (B964_RS05980 or B964_RS15390 or B964_RS05985) | -
L-alanyl-L-glutamine transport via ABC system | L-alanyl-L-glutamine [extracellular space] + ATP [cytosol] + H2O [cytosol] → ADP [cytosol] + L-alanyl-L-glutamine [cytosol] + H+ [cytosol] + phosphate [cytosol] | several | - | (B964_RS05975 or B964_RS05995) or (B964_RS06005 or B964_RS05965) or (B964_RS05970 or B964_RS05990) or B964_RS13310 or (B964_RS05985 or B964_RS05980 or B964_RS15390) | -
L-alanyl-L-glutamate transport via ABC system | L-alanyl-L-glutamate [extracellular space] + ATP [cytosol] + H2O [cytosol] → ADP [cytosol] + L-alanyl-L-glutamate [cytosol] + H+ [cytosol] + phosphate [cytosol] | several | - | (B964_RS05975 or B964_RS05995) or (B964_RS05965 or B964_RS06005) or (B964_RS05970 or B964_RS05990) or B964_RS13310 or (B964_RS05985 or B964_RS05980 or B964_RS15390) | -
L-alanylglycine transport via ABC system | L-alanylglycine [extracellular space] + ATP [cytosol] + H2O [cytosol] → ADP [cytosol] + L-alanylglycine [cytosol] + H+ [cytosol] + phosphate [cytosol] | several | - | (B964_RS05975 or B964_RS05995) or (B964_RS05965 or B964_RS06005) or (B964_RS05970 or B964_RS05990) or B964_RS13310 or (B964_RS15390 or B964_RS05980 or B964_RS05985) | -
L-alanyl-L-histidine transport via ABC system | L-alanyl-L-histidine [extracellular space] + ATP [cytosol] + H2O [cytosol] → ADP [cytosol] + L-alanyl-L-histidine [cytosol] + H+ [cytosol] + phosphate [cytosol] | several | - | (B964_RS05975 or B964_RS05995) or (B964_RS06005 or B964_RS05965) or (B964_RS05970 or B964_RS05990) or B964_RS13310 or (B964_RS15390 or B964_RS05980 or B964_RS05985) | -
L-alanyl-L-leucine transport via ABC system | L-alanyl-L-leucine [extracellular space] + ATP [cytosol] + H2O [cytosol] → ADP [cytosol] + L-alanyl-L-leucine [cytosol] + H+ [cytosol] + phosphate [cytosol] | several | - | (B964_RS05975 or B964_RS05995) or (B964_RS05965 or B964_RS06005) or (B964_RS05970 or B964_RS05990) or B964_RS13310 or (B964_RS05985 or B964_RS15390 or B964_RS05980) | -
Transport of Alanine via Pat4 | L-alanine [extracellular space] ⇌ L-alanine [cytosol] | several | - | 1224931.3.1192.peg or 1224931.3.1841.peg | -
L-alanyl-L-threonine transport via ABC system | L-alanyl-L-threonine [extracellular space] + ATP [cytosol] + H2O [cytosol] → ADP [cytosol] + L-alanyl-L-threonine [cytosol] + H+ [cytosol] + phosphate [cytosol] | several | - | (B964_RS05995 or B964_RS05975) or (B964_RS06005 or B964_RS05965) or (B964_RS05970 or B964_RS05990) or B964_RS13310 or (B964_RS05985 or B964_RS15390 or B964_RS05980) | -
L-alanine transport in via proton symport | L-alanine [extracellular space] + H+ [extracellular space] → L-alanine [cytosol] + H+ [cytosol] | several | - | B964_RS08090 | -
Alanine-Sodium Symporter | L-alanine [extracellular space] + Sodium [extracellular space] → L-alanine [cytosol] + Sodium [cytosol] | several | - | B964_RS06085 | -
arbutin transport via PEP:Pyr PTS | Arbutin [extracellular space] + Phosphoenolpyruvate [cytosol] → Arbutin 6-phosphate [cytosol] + Pyruvate [cytosol] | several | - | unknown genes and B964_RS06430 | -
L-arabinose transport via ABC system | L-arabinose [extracellular space] + ATP [cytosol] + H2O [cytosol] → ADP [cytosol] + L-arabinose [cytosol] + H+ [cytosol] + phosphate [cytosol] | several | 3.6.3.17 | B964_RS15275 | -
L-arginine transport via ABC system | L-arginine [extracellular space] + ATP [cytosol] + H2O [cytosol] → ADP [cytosol] + L-arginine [cytosol] + H+ [cytosol] + phosphate [cytosol] | several | 3.6.3.21 | 1224931.3.1349_30.peg | -
Y+Lat2 Utilized Transport | L-arginine [extracellular space] + Ornithine [cytosol] ⇌ L-arginine [cytosol] + Ornithine [extracellular space] | several | - | 1224931.3.2027.peg or 1224931.3.655.peg | -
arsenobetaine transport in via ABC system | Arsenobetaine [extracellular space] + ATP [cytosol] + H2O [cytosol] → ADP [cytosol] + Arsenobetaine [cytosol] + H+ [cytosol] + phosphate [cytosol] | several | - | B964_RS05125 and unknown genes | -
arsenobetaine transport in via proton symport | Arsenobetaine [extracellular space] + H+ [extracellular space] ⇌ Arsenobetaine [cytosol] + H+ [cytosol] | several | - | B964_RS08055 or B964_RS11960 | -
arsenite transport via diffusion | arsenite [extracellular space] ⇌ arsenite [cytosol] | several | - | B964_RS10145 | -
Arsenate transport via permease | arsenate [extracellular space] ⇌ arsenate [cytosol] | several | - | B964_RS10145 | -
L-aspartate reversible transport via proton symport | L-aspartate [extracellular space] + H+ [extracellular space] ⇌ L-aspartate [cytosol] + H+ [cytosol] | several | - | B964_RS12900 | -
Biotin transport via ABC system | ATP [cytosol] + Biotin [extracellular space] + H2O [cytosol] → ADP [cytosol] + Biotin [cytosol] + H+ [cytosol] + phosphate [cytosol] | several | - | - | -
Benzamide transport via proton symport | Benzamide [extracellular space] + H+ [extracellular space] ⇌ Benzamide [cytosol] + H+ [cytosol] | several | - | - | -
beta-glucuronidase reaction product export Benzoate | benzoate [cytosol] → benzoate [extracellular space] | several | - | - | -
Calcium transport via proton antiport, irreversible | calcium(2+) [extracellular space] + H+ [cytosol] → calcium(2+) [cytosol] + H+ [extracellular space] | several | - | - | -
cadmium transport out via ABC system | ATP [cytosol] + Cadmium [cytosol] + H2O [cytosol] → ADP [cytosol] + Cadmium [extracellular space] + H+ [cytosol] + phosphate [cytosol] | several | 3.6.3.3, 3.6.3.46 | B964_RS13740 | -
L-cysteinylglycine transport via ABC system | ATP [cytosol] + L-cysteinylglycine [extracellular space] + H2O [cytosol] → ADP [cytosol] + L-cysteinylglycine [cytosol] + H+ [cytosol] + phosphate [cytosol] | several | - | (B964_RS05995 or B964_RS05975) or (B964_RS06005 or B964_RS05965) or (B964_RS05970 or B964_RS05990) or B964_RS13310 or (B964_RS05985 or B964_RS05980 or B964_RS15390) | -
choline transport via ABC system | ATP [cytosol] + Choline [extracellular space] + H2O [cytosol] → ADP [cytosol] + Choline [cytosol] + H+ [cytosol] + phosphate [cytosol] | several | - | (B964_RS13205 and B964_RS13220 and B964_RS13210 and B964_RS13215) or B964_RS05130 | -
choline transport via proton symport, reversible | Choline [extracellular space] + H+ [extracellular space] ⇌ Choline [cytosol] + H+ [cytosol] | several | - | B964_RS14020 | -
Choline ABC transport | ATP [cytosol] + Choline sulfate [extracellular space] + H2O [cytosol] → ADP [cytosol] + Choline sulfate [cytosol] + H+ [cytosol] + phosphate [cytosol] | several | - | B964_RS13205 and B964_RS13220 and B964_RS13215 and B964_RS13210 | -
CO2 Transporter via Diffusion | CO2 [extracellular space] ⇌ CO2 [cytosol] | several | - | - | -
cobalt transport in/out via permease (no H+) | Co2+ [cytosol] ⇌ Co2+ [extracellular space] | several | - | B964_RS12720 or B964_RS12870 | -
L-carnitine transport via ABC system | ATP [cytosol] + L-Carnitine [extracellular space] + H2O [cytosol] → ADP [cytosol] + L-Carnitine [cytosol] + H+ [cytosol] + phosphate [cytosol] | several | - | B964_RS13210 and B964_RS13215 and B964_RS13220 and B964_RS13205 | -
Crotono-betaine ABC transport | ATP [cytosol] + crotonobetaine [extracellular space] + H2O [cytosol] → ADP [cytosol] + crotonobetaine [cytosol] + H+ [cytosol] + phosphate [cytosol] | several | - | B964_RS05125 and unknown genes | -
L-cysteine transport via ABC system | ATP [cytosol] + L-cysteine [extracellular space] + H2O [cytosol] → ADP [cytosol] + L-cysteine [cytosol] + H+ [cytosol] + phosphate [cytosol] | several | 3.6.3.21 | B964_RS13050 | -
cytidine transport in via proton symport | Cytidine [extracellular space] + H+ [extracellular space] → Cytidine [cytosol] + H+ [cytosol] | several | - | B964_RS04135 | -
Cytidine Transport in via Sodium Symport | Cytidine [extracellular space] + Sodium [extracellular space] → Cytidine [cytosol] + Sodium [cytosol] | several | - | B964_RS15755 | -
diacetyl transport out via proton antiport | Diacetyl [cytosol] + H+ [extracellular space] → Diacetyl [extracellular space] + H+ [cytosol] | several | - | - | -
deoxyadenosine transport in via proton symport reversible | 2-deoxyadenosine [extracellular space] + H+ [extracellular space] ⇌ 2-deoxyadenosine [cytosol] + H+ [cytosol] | several | - | B964_RS04135 and unknown gene | -
D-Alanine Transport via Proton Symport | D-alanine [extracellular space] + H+ [extracellular space] ⇌ D-alanine [cytosol] + H+ [cytosol] | several | - | (B964_RS13170 or B964_RS09775) or B964_RS08090 or (unknown gene and (B964_RS09775 or B964_RS13170)) | -
deoxycytidine transport in via proton symport reversible | Deoxycytidine [extracellular space] + H+ [extracellular space] ⇌ Deoxycytidine [cytosol] + H+ [cytosol] | several | - | B964_RS04135 | -
Gemcitabine (2,2-difluorodeoxycytidine) Purine nucleoside ABC transporter | ATP [cytosol] + Gemcitabine [extracellular space] + H2O [cytosol] → ADP [cytosol] + Gemcitabine [cytosol] + H+ [cytosol] + phosphate [cytosol] | several | - | - | -
2,2-Difluorodeoxyuridine export | 2,2-Difluorodeoxyuridine [cytosol] → 2,2-Difluorodeoxyuridine [extracellular space] | several | - | - | -
deoxyguanosine transport in via proton symport | Deoxyguanosine [extracellular space] + H+ [extracellular space] → Deoxyguanosine [cytosol] + H+ [cytosol] | several | - | B964_RS04135 | -
deoxyinosine transport in via proton symport | Deoxyinosine [extracellular space] + H+ [extracellular space] → Deoxyinosine [cytosol] + H+ [cytosol] | several | - | B964_RS04135 | -
Deoxyribose transport via ABC system | ATP [cytosol] + 2-deoxy-D-ribose [extracellular space] + H2O [cytosol] → ADP [cytosol] + 2-deoxy-D-ribose [cytosol] + H+ [cytosol] + phosphate [cytosol] | several | - | unknown genes and B964_RS15550 | -
d_Serine transport via proton symport | H+ [extracellular space] + D-serine [extracellular space] ⇌ H+ [cytosol] + D-serine [cytosol] | several | - | B964_RS13170 or B964_RS09775 | -
deoxyuridine transport in via proton symport | Deoxyuridine [extracellular space] + H+ [extracellular space] → Deoxyuridine [cytosol] + H+ [cytosol] | several | - | B964_RS04135 | -
D-Lactate Transport via Proton Symport | H+ [extracellular space] + D-lactate [extracellular space] ⇌ H+ [cytosol] + D-lactate [cytosol] | several | - | - | -
ethanol reversible transport via proton symport | Ethanol [extracellular space] + H+ [extracellular space] ⇌ Ethanol [cytosol] + H+ [cytosol] | several | - | - | -
Fucose 1-phosphate transport via phosphate antiport | L-Fucose 1-phosphate [extracellular space] + 2 phosphate [cytosol] ⇌ L-Fucose 1-phosphate [cytosol] + 2 phosphate [extracellular space] | several | - | B964_RS15315 | -
iron (II) transport via ABC system | ATP [cytosol] + Fe2+ [extracellular space] + H2O [cytosol] → ADP [cytosol] + Fe2+ [cytosol] + H+ [cytosol] + phosphate [cytosol] | several | - | B964_RS13865 or B964_RS13705 | -
iron (III) transport via ABC system | ATP [cytosol] + Fe3+ [extracellular space] + H2O [cytosol] → ADP [cytosol] + Fe3+ [cytosol] + H+ [cytosol] + phosphate [cytosol] | several | 3.6.3.30 | - | -
iron III transport | Fe3+ [extracellular space] → Fe3+ [cytosol] | several | - | B964_RS15900 and B964_RS15905 | -
Ferrichrome transport via ABC module | ATP [cytosol] + Ferrichrome [extracellular space] + H2O [cytosol] → ADP [cytosol] + Ferrichrome [cytosol] + H+ [cytosol] + phosphate [cytosol] | several | - | ((B964_RS05185 or B964_RS05180) and B964_RS05190 and B964_RS05195) or (unknown gene and B964_RS04765 and unknown genes or (B964_RS11910 and B964_RS11915) or (B964_RS11920 or B964_RS14790 or B964_RS06205) | -
iron (III) dicitrate transport via ABC system | ATP [cytosol] + 2 Citrate [extracellular space] + Fe3+ [extracellular space] + H2O [cytosol] → ADP [cytosol] + 2 Citrate [cytosol] + Fe3+ [cytosol] + H+ [cytosol] + phosphate [cytosol] | several | - | B964_RS04575 | -
formate transport in via proton symport | Formate [extracellular space] + H+ [extracellular space] ⇌ Formate [cytosol] + H+ [cytosol] | several | - | B964_RS12995 or B964_RS15715 | -
D-fructose transport via PEP:Pyr PTS | D-Fructose [extracellular space] + Phosphoenolpyruvate [cytosol] → D-Fructose 1-phosphate [cytosol] + Pyruvate [cytosol] | several | - | B964_RS05020 and B964_RS05020 and B964_RS06430 and B964_RS05020 and unknown gene | -
Glucose-6-phosphate transport via phosphate antiport | D-Glucose 6-phosphate [extracellular space] + 2 phosphate [cytosol] → D-Glucose 6-phosphate [cytosol] + 2 phosphate [extracellular space] | several | - | B964_RS15315 | -
Galactitol transport via PEP:Pyr PTS | galactitol [extracellular space] + Phosphoenolpyruvate [cytosol] → Galactitol 1-phosphate [cytosol] + Pyruvate [cytosol] | several | - | B964_RS15440 and B964_RS06430 and B964_RS15435 and unknown gene and B964_RS15430 | -
D-galactose transport via ABC system | ATP [cytosol] + D-Galactose [extracellular space] + H2O [cytosol] → ADP [cytosol] + D-Galactose [cytosol] + H+ [cytosol] + phosphate [cytosol] | several | 3.6.3.17 | - | -
D-glucosamine transport via PEP:Pyr PTS | D-Glucosamine [extracellular space] + Phosphoenolpyruvate [cytosol] → D-Glucosamine 6-phosphate [cytosol] + Pyruvate [cytosol] | several | - | unknown gene and B964_RS06430 | -
gbbtn[c] ABC transport | ATP [cytosol] + gamma-butyrobetaine [extracellular space] + H2O [cytosol] → ADP [cytosol] + gamma-butyrobetaine [cytosol] + H+ [cytosol] + phosphate [cytosol] | several | - | unknown genes and B964_RS05125 | -
D-gluconate transport via proton symport, reversible | D-gluconate [extracellular space] + H+ [extracellular space] ⇌ D-gluconate [cytosol] + H+ [cytosol] | several | - | B964_RS13475 | -
D-glucose transport via ABC system | ATP [cytosol] + D-glucose [extracellular space] + H2O [cytosol] → ADP [cytosol] + D-glucose [cytosol] + H+ [cytosol] + phosphate [cytosol] | several | 3.6.3.17 | B964_RS15275 | -
D-glucose transport via PEP:Pyr PTS | D-glucose [extracellular space] + Phosphoenolpyruvate [cytosol] → D-Glucose 6-phosphate [cytosol] + Pyruvate [cytosol] | several | - | ((B964_RS15155 or B964_RS13645) and (B964_RS08415 or B964_RS13645 or B964_RS15155) and (B964_RS15155 or B964_RS13645)) or (B964_RS06430 and (B964_RS13645 or B964_RS08415 or B964_RS15155) and (B964_RS13645 or B964_RS15155) and (B964_RS15155 or B964_RS13645) and unknown gene) or (B964_RS15415 and B964_RS15415) | -
L-glutamine transport via ABC system | ATP [cytosol] + L-glutamine [extracellular space] + H2O [cytosol] → ADP [cytosol] + L-glutamine [cytosol] + H+ [cytosol] + phosphate [cytosol] | several | 3.6.3.21 | 1224931.3.1348_24.peg | -
L-glutamate transport via ABC system | ATP [cytosol] + L-glutamate [extracellular space] + H2O [cytosol] → ADP [cytosol] + L-glutamate [cytosol] + H+ [cytosol] + phosphate [cytosol] | several | 3.6.3.21 | B964_RS10595 | -
L-glutamate transport via proton symport, reversible | L-glutamate [extracellular space] + H+ [extracellular space] ⇌ L-glutamate [cytosol] + H+ [cytosol] | several | - | B964_RS12900 | -
Glycyl-L-asparagine transport via ABC system | ATP [cytosol] + Glycyl-L-asparagine [extracellular space] + H2O [cytosol] → ADP [cytosol] + Glycyl-L-asparagine [cytosol] + H+ [cytosol] + phosphate [cytosol] | several | - | (B964_RS05995 or B964_RS05975) or (B964_RS06005 or B964_RS05965) or (B964_RS05990 or B964_RS05970) or B964_RS13310 or (B964_RS05985 or B964_RS15390 or B964_RS05980) | -
Glycyl-L-aspartate transport via ABC system | ATP [cytosol] + Glycyl-L-aspartate [extracellular space] + H2O [cytosol] → ADP [cytosol] + Glycyl-L-aspartate [cytosol] + H+ [cytosol] + phosphate [cytosol] | several | - | (B964_RS05995 or B964_RS05975) or (B964_RS06005 or B964_RS05965) or (B964_RS05990 or B964_RS05970) or B964_RS13310 or (B964_RS15390 or B964_RS05980 or B964_RS05985) | -
Glycine betaine transport via ABC system | ATP [cytosol] + glycine betaine [extracellular space] + H2O [cytosol] → ADP [cytosol] + glycine betaine [cytosol] + H+ [cytosol] + phosphate [cytosol] | several | - | (unknown gene and B964_RS05125 and unknown gene) or B964_RS05125 | -
Glycine betaine transport via proton symport, reversible | glycine betaine [extracellular space] + H+ [extracellular space] ⇌ glycine betaine [cytosol] + H+ [cytosol] | several | - | B964_RS08055 or B964_RS11960 | -
glycerol-3-phosphate transport in via proton symport irreversible | Glycerol 3-phosphate [extracellular space] + H+ [extracellular space] → Glycerol 3-phosphate [cytosol] + H+ [cytosol] | several | - | B964_RS15870 | -
Gly-Cys ABC transporter | ATP [cytosol] + Gly-Cys [extracellular space] + H2O [cytosol] → ADP [cytosol] + Gly-Cys [cytosol] + H+ [cytosol] + phosphate [cytosol] | several | - | (B964_RS05975 or B964_RS05995) or (B964_RS05965 or B964_RS06005) or (B964_RS05990 or B964_RS05970) or B964_RS13310 or (B964_RS05985 or B964_RS15390 or B964_RS05980) | -
Glycerol Transport via Channel | Glycerol [cytosol] ⇌ Glycerol [extracellular space] | several | - | B964_RS07800 | -
Glycyl-L-glutamine transport via ABC system | ATP [cytosol] + Glycyl-L-glutamine [extracellular space] + H2O [cytosol] → ADP [cytosol] + Glycyl-L-glutamine [cytosol] + H+ [cytosol] + phosphate [cytosol] | several | - | (B964_RS05995 or B964_RS05975) or (B964_RS06005 or B964_RS05965) or (B964_RS05970 or B964_RS05990) or B964_RS13310 or (B964_RS15390 or B964_RS05980 or B964_RS05985) | -
Glycyl-L-glutamate transport via ABC system | ATP [cytosol] + Glycyl-L-glutamate [extracellular space] + H2O [cytosol] → ADP [cytosol] + Glycyl-L-glutamate [cytosol] + H+ [cytosol] + phosphate [cytosol] | several | - | (B964_RS05995 or B964_RS05975) or (B964_RS05965 or B964_RS06005) or (B964_RS05970 or B964_RS05990) or B964_RS13310 or (B964_RS05985 or B964_RS15390 or B964_RS05980) | -
Transport of Glycylleucine by the Apical Pept1 Amino Acid Transporters | Glycylleucine [extracellular space] + H+ [extracellular space] → Glycylleucine [cytosol] + H+ [cytosol] | several | - | (B964_RS05975 or B964_RS05995) or (B964_RS06005 or B964_RS05965) or (B964_RS05990 or B964_RS05970) or B964_RS13310 or (B964_RS05985 or B964_RS05980 or B964_RS15390) | -

Subsystem: Transport, extracellular